bja00630 in an organism or community that the file does not name
Subsystem of noduleModel (diCenzo-Lab/011_2023_Soybean_FBA), a genome-scale metabolic model of an organism or community that the file does not name. It holds 17 reactions and 26 genes.
The model file names no subsystems; reactions are grouped by the subsystem or pathway that their identifiers have in BiGG, VMH, KEGG or MetaCyc, so a group may be only a fragment of its pathway.

1. Bacteroid_ACONTb
   Bacteroid_icit <=> Bacteroid_acon_C + Bacteroid_h2o  (cytosol)
   Genes: Bacteroid_bll0466

2. Bacteroid_ACONTa
   Bacteroid_cit <=> Bacteroid_acon_C + Bacteroid_h2o  (cytosol)
   Genes: Bacteroid_bll0466

3. Bacteroid_CS
   Bacteroid_accoa + Bacteroid_h2o + Bacteroid_oaa => Bacteroid_cit + Bacteroid_coa + Bacteroid_h  (cytosol)
   Genes: Bacteroid_bll0182 or Bacteroid_bll6374 or Bacteroid_blr0183 or Bacteroid_blr4839

4. Bacteroid_MALS
   Bacteroid_accoa + Bacteroid_glx + Bacteroid_h2o <=> Bacteroid_coa + Bacteroid_h + Bacteroid_mal__L  (cytosol)
   Genes: Bacteroid_bll1474

5. Bacteroid_DHFDC
   Bacteroid_dhfum + Bacteroid_h => Bacteroid_co2 + Bacteroid_hpyr  (cytosol)

6. Bacteroid_HPYRI
   Bacteroid_hpyr <=> Bacteroid_2h3oppan  (cytosol)
   Genes: Bacteroid_blr2929 or Bacteroid_blr3167

7. Bacteroid_TRSAR
   Bacteroid_glyc__R + Bacteroid_nad <=> Bacteroid_2h3oppan + Bacteroid_h + Bacteroid_nadh  (cytosol)
   Genes: Bacteroid_blr3168

8. Bacteroid_GLXCBL
   2 Bacteroid_glx + Bacteroid_h => Bacteroid_2h3oppan + Bacteroid_co2  (cytosol)
   Genes: Bacteroid_blr3166

9. Bacteroid_GLYCLTDy
   Bacteroid_glx + Bacteroid_h + Bacteroid_nadph <=> Bacteroid_glyclt + Bacteroid_nadp  (cytosol)
   Genes: Bacteroid_bll6710

10. Bacteroid_GLYCTO1
   Bacteroid_glyclt + Bacteroid_o2 => Bacteroid_glx + Bacteroid_h2o2  (cytosol)
   Genes: Bacteroid_bll7540 and Bacteroid_bll7541 and (Bacteroid_bll7543 or Bacteroid_blr4823)

11. Bacteroid_TARDH
   Bacteroid_nad + Bacteroid_tartr__L <=> Bacteroid_2h3osuc + Bacteroid_h + Bacteroid_nadh  (cytosol)
   Genes: Bacteroid_blr2916 or Bacteroid_blr6570

12. Bacteroid_DFHOA
   Bacteroid_dhfum <=> Bacteroid_2h3osuc  (cytosol)

13. Bacteroid_PGLYCP
   Bacteroid_2pglyc + Bacteroid_h2o => Bacteroid_glyclt + Bacteroid_pi  (cytosol)
   Genes: Bacteroid_blr5147 or Bacteroid_blr4704 or Bacteroid_bll3754 or Bacteroid_bll0498

14. Bacteroid_GLYCK
   Bacteroid_atp + Bacteroid_glyc__R => Bacteroid_3pg + Bacteroid_adp + Bacteroid_h  (cytosol)

15. Bacteroid_ICL
   Bacteroid_icit => Bacteroid_glx + Bacteroid_succ  (cytosol)
   Genes: Bacteroid_blr2455

16. Bacteroid_MHPOR
   Bacteroid_MNXM157 + Bacteroid_MNXM22 => 2 Bacteroid_MNXM2 + Bacteroid_MNXM56  (extracellular space)
   Genes: Bacteroid_bll0292 or Bacteroid_blr6251

17. Bacteroid_RBCh
   Bacteroid_o2 + Bacteroid_rb15bp => Bacteroid_2pglyc + Bacteroid_3pg + 4 Bacteroid_h  (cytosol)
   Genes: Bacteroid_blr2585 and Bacteroid_blr2586